One subsystem of Achromobacter xylosoxidans GCA_032703345.1 (cristalzucsd/Achromobacter_xylosoxidans), a genome-scale metabolic model of Achromobacter xylosoxidans: 113 reactions and 67 genes.
The model file names no subsystems; reactions are grouped by the subsystem or pathway that their identifiers have in BiGG, VMH, KEGG or MetaCyc, so a group may be only a fragment of its pathway.

- D-Glucosamine 1-phosphate <=> D-Glucosamine 6-phosphate in the cytoplasm. Phosphoglucosamine mutase (EC 5.4.2.10), encoded by G_WOB72484__46__1 [WOB72484.1]. Rhea 23427, 23425; KEGG R02060; MetaNetX MNXR102526.
- H+ + UTP + D-Glucose 1-phosphate => Diphosphate + UDPglucose in the cytoplasm. UTP-glucose-1-phosphate uridylyltransferase (irreversible) (EC 2.7.7.9, 2.7.7.64), encoded by G_WOB74984__46__1 [WOB74984.1]. Rhea 19889, 19892; KEGG R00289; MetaNetX MNXR143121.
- 2 NAD+ + UDPglucose + H2O => 3 H+ + 2 NADH + UDP-D-glucuronate in the cytoplasm. UDPglucose 6-dehydrogenase (EC 1.1.1.22), encoded by G_WOB74166__46__1 [WOB74166.1] or G_WOB76658__46__1 [WOB76658.1]. Rhea 23598, 23599; KEGG R00286; MetaNetX MNXR141783.
- UDPglucose + Undecaprenyl phosphate <=> Undecaprenol-diphosphate-glucose + UMP in the cytoplasm. Undecaprenyl-phosphate glucose phosphotransferase, encoded by G_WOB72044__46__1 [WOB72044.1].
- D-Glucosamine 1-phosphate + Acetyl-CoA => H+ + N-Acetyl-D-glucosamine 1-phosphate + CoA in the cytoplasm. Glucosamine-1-phosphate N-acetyltransferase (EC 2.3.1.4, 2.3.1.157), encoded by G_WOB74164__46__1 [WOB74164.1]. MetaNetX MNXR99841.
- H+ + N-Acetyl-D-glucosamine 1-phosphate + UTP => Diphosphate + UDP-N-acetyl-D-glucosamine in the cytoplasm. UDP-N-acetylglucosamine diphosphorylase (EC 2.7.7.23), encoded by G_WOB74164__46__1 [WOB74164.1]. MetaNetX MNXR105033.
- Phosphoenolpyruvate + UDP-N-acetyl-D-glucosamine => Phosphate + UDP-N-acetyl-3-O-(1-carboxyvinyl)-D-glucosamine in the cytoplasm. UDP-N-acetylglucosamine 1-carboxyvinyltransferase (EC 2.5.1.7), encoded by G_WOB71320__46__1 [WOB71320.1] or G_WOB74122__46__1 [WOB74122.1]. Rhea 18681, 18682; KEGG R00660; MetaNetX MNXR105032.
- H+ + UDP-N-acetyl-3-O-(1-carboxyvinyl)-D-glucosamine + NADPH => UDP-N-acetylmuramate + NADP+ in the cytoplasm. UDP-N-acetylenolpyruvoylglucosamine reductase (EC 1.3.1.98), encoded by G_WOB75125__46__1 [WOB75125.1]. Rhea 12251, 12250; KEGG R03192; MetaNetX MNXR141027.
- UDP-N-acetylmuramate + ATP + L-Alanine => H+ + ADP + Phosphate + UDP-N-acetylmuramoyl-L-alanine in the cytoplasm. UDP-N-acetylmuramoyl-L-alanine synthetase (EC 6.3.2.8), encoded by G_WOB74787__46__1 [WOB74787.1]. Rhea 23372, 23374; KEGG R03193; MetaNetX MNXR141024.
- ATP + UDP-N-acetylmuramoyl-L-alanine + D-Glutamate => H+ + ADP + Phosphate + UDP-N-acetylmuramoyl-L-alanyl-D-glutamate in the cytoplasm. UDP-N-acetylmuramoyl-L-alanyl-D-glutamate synthetase (EC 6.3.2.9), encoded by G_WOB74784__46__1 [WOB74784.1]. Rhea 16430, 16429; KEGG R02783; MetaNetX MNXR105038.
- ATP + Meso-2,6-Diaminoheptanedioate + UDP-N-acetylmuramoyl-L-alanyl-D-glutamate => H+ + ADP + Phosphate + UDP-N-acetylmuramoyl-L-alanyl-D-gamma-glutamyl-meso-2,6-diaminopimelate in the cytoplasm. UDP-N-acetylmuramoyl-L-alanyl-D-glutamyl-meso-2,6-diaminopimelate synthetase (EC 6.3.2.13), encoded by G_WOB74782__46__1 [WOB74782.1]. MetaNetX MNXR105013.
- ATP + UDP-N-acetylmuramoyl-L-alanyl-D-gamma-glutamyl-meso-2,6-diaminopimelate + D-Alanyl-D-alanine => H+ + ADP + Phosphate + UDP-N-acetylmuramoyl-L-alanyl-D-glutamyl-meso-2,6-diaminopimeloyl-D-alanyl-D-alanine in the cytoplasm. UDP-N-acetylmuramoyl-L-alanyl-D-glutamyl-meso-2,6-diaminopimeloyl-D-alanyl-D-alanine synthetase (EC 6.3.2.10), encoded by G_WOB74782__46__1 [WOB74782.1]. MetaNetX MNXR105094.
- UDP-N-acetylmuramoyl-L-alanyl-D-glutamyl-meso-2,6-diaminopimeloyl-D-alanyl-D-alanine + Undecaprenyl phosphate => UMP + Undecaprenyl-diphospho-N-acetylmuramoyl-L-alanyl-D-glutamyl-meso-2,6-diaminopimeloyl-D-alanyl-D-alanine in the cytoplasm. Phospho-N-acetylmuramoyl-pentapeptide-transferase (meso-2,6-diaminopimelate) (EC 2.7.8.13), encoded by G_WOB74783__46__1 [WOB74783.1]. MetaNetX MNXR102373.
- Undecaprenyl-diphospho-N-acetylmuramoyl-L-alanyl-D-glutamyl-meso-2,6-diaminopimeloyl-D-alanyl-D-alanine + UDP-N-acetyl-D-glucosamine => H+ + Undecaprenyl-diphospho-N-acetylmuramoyl-(N-acetylglucosamine)-L-ala-D-glu-meso-2,6-diaminopimeloyl-D-ala-D-ala + UDP in the cytoplasm. UDP-N-acetylglucosamine-N-acetylmuramyl-(pentapeptide)pyrophosphoryl-undecaprenol N-acetylglucosamine transferase (EC 2.4.1.227), encoded by G_WOB74786__46__1 [WOB74786.1]. Rhea 31228, 31227; KEGG R05032, R06174; MetaNetX MNXR139325.
- UDP-N-acetyl-D-glucosamine + Undecaprenyl phosphate => UMP + Undecaprenyl diphospho N-acetyl-glucosamine in the cytoplasm. UDP-N-acetylglucosamine:undecaprenylphosphate N-acetylglucosamine -1-phosphate transferase, encoded by G_WOB73041__46__1 [WOB73041.1]. MetaNetX MNXR95251.
- UDP-N-acetyl-D-glucosamine <=> UDP-N-acetyl-D-mannosamine in the cytoplasm. UDP-N-acetylglucosamine 2-epimerase (EC 5.1.3.14), encoded by G_WOB75506__46__1 [WOB75506.1]. Rhea 17214, 17215; KEGG R00420; MetaNetX MNXR141025.
- 2 NAD+ + UDP-N-acetyl-D-mannosamine + H2O => 3 H+ + UDP-N-acetyl-D-mannosaminouronate + 2 NADH in the cytoplasm. UDP-N-acetyl-D-mannosamine oxidoreductase (EC 1.1.1.336), encoded by G_WOB73040__46__1 [WOB73040.1]. Rhea 25782, 25780; KEGG R03317; MetaNetX MNXR141283.
- H+ + D-Mannose 1-phosphate + GDP => Phosphate + GDP-D-mannose in the cytoplasm. Mannose-1-phosphate guanylyltransferase (GDP) (EC 2.7.7.22), encoded by G_WOB72046__46__1 [WOB72046.1]. Rhea 12906, 12908; KEGG R00883; MetaNetX MNXR101376.
- GDP-D-mannose => H2O + GDP-4-dehydro-6-deoxy-D-mannose in the cytoplasm. GDP-D-mannose dehydratase (EC 4.2.1.47), encoded by G_WOB72048__46__1 [WOB72048.1]. Rhea 23823, 23822; KEGG R00888; MetaNetX MNXR100377.
- GDP-4-dehydro-6-deoxy-D-mannose => GDP-4-oxo-L-fucose in the cytoplasm. GDP-4-dehydro-6-deoxy-D-mannose epimerase (EC 5), encoded by G_WOB72049__46__1 [WOB72049.1]. MetaNetX MNXR100087.
- H+ + GDP-4-oxo-L-fucose + NADPH => NADP+ + GDP-L-fucose in the cytoplasm. GDP-4-oxo-L-fucose reductase (EC 1.1.1.271), encoded by G_WOB72049__46__1 [WOB72049.1]. MetaNetX MNXR100393.
- GDP-D-mannose + H2O => H+ + GDP + D-Mannose in the cytoplasm. GDP-mannose mannosyl hydrolase, encoded by G_WOB72045__46__1 [WOB72045.1]. Rhea 28102, 28104; MetaNetX MNXR100091.
- 1D-myo-Inositol 1-phosphate + H2O => Phosphate + Myo-Inositol in the cytoplasm. Myo-inositol 1-phosphatase (EC 3.1.3.25), encoded by G_WOB74809__46__1 [WOB74809.1] or G_WOB72132__46__1 [WOB72132.1]. Rhea 27670, 27671; KEGG R01185; MetaNetX MNXR101570.
- Hexadecanoate (n-C16:0) [periplasm] + H+ [periplasm] + ATP [cytoplasm] + CoA [cytoplasm] => H+ [cytoplasm] + Diphosphate [cytoplasm] + Palmitoyl-CoA (n-C16:0CoA) [cytoplasm] + AMP [cytoplasm]. Fatty-acid-CoA ligase (hexadecanoate transport via vectoral Co-A coupling), encoded by G_WOB74808__46__1 [WOB74808.1] or G_WOB74870__46__1 [WOB74870.1] or G_WOB74940__46__1 [WOB74940.1] or G_WOB76217__46__1 [WOB76217.1] or G_WOB76231__46__1 [WOB76231.1] or G_WOB76922__46__1 [WOB76922.1] or G_WOB76822__46__1 [WOB76822.1] or G_WOB71157__46__1 [WOB71157.1] or G_WOB71437__46__1 [WOB71437.1] or G_WOB71786__46__1 [WOB71786.1] or G_WOB77105__46__1 [WOB77105.1] or G_WOB72069__46__1 [WOB72069.1] or G_WOB72325__46__1 [WOB72325.1] or G_WOB72325__46__1 [WOB72325.1] or G_WOB72524__46__1 [WOB72524.1] or G_WOB73473__46__1 [WOB73473.1] or G_WOB73621__46__1 [WOB73621.1]. Rhea 51716, 51719; MetaNetX MNXR99155.
- Palmitoyl-CoA (n-C16:0CoA) + H2O => H+ + Hexadecanoate (n-C16:0) + CoA in the cytoplasm. Fatty-acid-CoA thioesterase (hexadecanoate) (EC 3.1.2.22, 3.1.2.2), encoded by G_WOB74239__46__1 [WOB74239.1]. Rhea 16648, 16645; KEGG R01274; MetaNetX MNXR99131.
- ATP + Hexadecanoate (n-C16:0) + Acyl carrier protein => Diphosphate + AMP + Palmitoyl-ACP (n-C16:0ACP) in the cytoplasm. Acyl-[acyl-carrier-protein] synthetase  (n-C16:0) (EC 6.2.1.20), encoded by G_WOB76992__46__1 [WOB76992.1]. MetaNetX MNXR95142.
- H+ + Malonyl-[acyl-carrier protein] + Palmitoyl-ACP (n-C16:0ACP) => 3-Oxooctadecanoyl-[acyl-carrier protein] + CO2 + Acyl carrier protein in the cytoplasm. 3-oxoacyl-[acyl-carrier-protein] synthase (n-C18:0) (EC 2.3.1.41), encoded by G_WOB76086__46__1 [WOB76086.1] or G_WOB76089__46__1 [WOB76089.1] or G_WOB73762__46__1 [WOB73762.1]. MetaNetX MNXR94961.
- H+ + NADPH + 3-Oxooctadecanoyl-[acyl-carrier protein] <=> (R)-3-Hydroxyoctadecanoyl-[acyl-carrier protein] + NADP+ in the cytoplasm. 3-oxoacyl-[acyl-carrier-protein] reductase (n-C18:0) (EC 1.1.1.100), encoded by G_WOB75364__46__1 [WOB75364.1] or G_WOB76087__46__1 [WOB76087.1]. MetaNetX MNXR94948.
- (R)-3-Hydroxyoctadecanoyl-[acyl-carrier protein] => Trans-octadec-2-enoyl-[acyl-carrier protein] + H2O in the cytoplasm. 3-hydroxyacyl-[acyl-carrier-protein] dehydratase (n-C18:0) (EC 4.2.1.61, 4.2.1.-, 2.3.1.-), encoded by G_WOB76441__46__1 [WOB76441.1]. KEGG R07764; MetaNetX MNXR94883.
- H+ + Trans-octadec-2-enoyl-[acyl-carrier protein] + NADH => NAD+ + Octadecanoyl-ACP (n-C18:0ACP) in the cytoplasm. Enoyl-[acyl-carrier-protein] reductase (NADH) (n-C18:0) (EC 1.3.1.9), encoded by G_WOB74703__46__1 [WOB74703.1] or G_WOB76595__46__1 [WOB76595.1] or G_WOB72605__46__1 [WOB72605.1]. MetaNetX MNXR97859.
- H+ + Trans-octadec-2-enoyl-[acyl-carrier protein] + NADPH => NADP+ + Octadecanoyl-ACP (n-C18:0ACP) in the cytoplasm. Enoyl-[acyl-carrier-protein] reductase (NADPH) (n-C18:0) (EC 1.3.1.10), encoded by G_WOB72353__46__1 [WOB72353.1] or G_WOB72606__46__1 [WOB72606.1]. MetaNetX MNXR97860.
- ATP + Tetradecanoate (n-C14:0) + Acyl carrier protein => Diphosphate + AMP + Myristoyl-ACP (n-C14:0ACP) in the cytoplasm. Acyl-[acyl-carrier-protein] synthetase (n-C14:0) (EC 6.2.1.20), encoded by G_WOB76992__46__1 [WOB76992.1]. MetaNetX MNXR95138.
- H+ + Malonyl-[acyl-carrier protein] + Myristoyl-ACP (n-C14:0ACP) => 3-Oxohexadecanoyl-[acyl-carrier protein] + CO2 + Acyl carrier protein in the cytoplasm. 3-oxoacyl-[acyl-carrier-protein] synthase (n-C16:0) (EC 2.3.1.86), encoded by G_WOB75365__46__1 [WOB75365.1]. MetaNetX MNXR94959.
- H+ + NADPH + 3-Oxohexadecanoyl-[acyl-carrier protein] <=> NADP+ + R-3-hydroxypalmitoyl-[acyl-carrier protein] in the cytoplasm. 3-oxoacyl-[acyl-carrier-protein] reductase (n-C16:0) (EC 2.3.1.86, 2.3.1.-, 2.3.1.85, 1.1.1.100), encoded by G_WOB75364__46__1 [WOB75364.1]. KEGG R04543; MetaNetX MNXR94946.
- R-3-hydroxypalmitoyl-[acyl-carrier protein] => Trans-Hexadec-2-enoyl-[acyl-carrier protein] + H2O in the cytoplasm. 3-hydroxyacyl-[acyl-carrier-protein] dehydratase (n-C16:0) (EC 2.3.1.85, 2.3.1.86, 4.2.1.61, 4.2.1.59, 2.3.1.-), encoded by G_WOB76088__46__1 [WOB76088.1] or G_WOB76441__46__1 [WOB76441.1]. KEGG R04544; MetaNetX MNXR94881.
- H+ + Trans-Hexadec-2-enoyl-[acyl-carrier protein] + NADH => NAD+ + Palmitoyl-ACP (n-C16:0ACP) in the cytoplasm. Enoyl-[acyl-carrier-protein] reductase (NADH) (n-C16:0) (EC 1.3.1.9), encoded by G_WOB74703__46__1 [WOB74703.1] or G_WOB76595__46__1 [WOB76595.1] or G_WOB72605__46__1 [WOB72605.1]. MetaNetX MNXR97855.
- H+ + Trans-Hexadec-2-enoyl-[acyl-carrier protein] + NADPH => NADP+ + Palmitoyl-ACP (n-C16:0ACP) in the cytoplasm. Enoyl-[acyl-carrier-protein] reductase (NADPH) (n-C16:0) (EC 1.3.1.10), encoded by G_WOB72605__46__1 [WOB72605.1]. MetaNetX MNXR97856.
- ATP + Tetradecenoate (n-C14:1) + Acyl carrier protein => Cis-tetradec-7-enoyl-[acyl-carrier protein] (n-C14:1) + Diphosphate + AMP in the cytoplasm. Acyl-[acyl-carrier-protein] synthetase  (n-C14:1) (EC 6.2.1.20), encoded by G_WOB76992__46__1 [WOB76992.1]. MetaNetX MNXR95141.
- H+ + Cis-tetradec-7-enoyl-[acyl-carrier protein] (n-C14:1) + Malonyl-[acyl-carrier protein] => 3-oxo-cis-palm-9-eoyl-[acyl-carrier protein] + CO2 + Acyl carrier protein in the cytoplasm. 3-oxoacyl-[acyl-carrier-protein] synthase (n-C16:1) (EC 2.3.1.41), encoded by G_WOB76086__46__1 [WOB76086.1] or G_WOB76089__46__1 [WOB76089.1] or G_WOB73762__46__1 [WOB73762.1]. MetaNetX MNXR94960.
- H+ + 3-oxo-cis-palm-9-eoyl-[acyl-carrier protein] + NADPH => (R)-3-hydroxy-cis-palm-9-eoyl-[acyl-carrier protein] + NADP+ in the cytoplasm. 3-oxoacyl-[acyl-carrier-protein] reductase (n-C16:1) (EC 1.1.1.100), encoded by G_WOB75364__46__1 [WOB75364.1] or G_WOB76087__46__1 [WOB76087.1]. MetaNetX MNXR94947.
- (R)-3-hydroxy-cis-palm-9-eoyl-[acyl-carrier protein] => Trans-3-cis-9-palmitoleoyl-[acyl-carrier protein] + H2O in the cytoplasm. 3-hydroxyacyl-[acyl-carrier-protein] dehydratase (n-C16:1) (EC 4.2.1.61), encoded by G_WOB76441__46__1 [WOB76441.1]. MetaNetX MNXR94882.
- H+ + Trans-3-cis-9-palmitoleoyl-[acyl-carrier protein] + NADH => NAD+ + Cis-hexadec-9-enoyl-[acyl-carrier protein] (n-C16:1) in the cytoplasm. Enoyl-[acyl-carrier-protein] reductase (NADH) (n-C16:1) (EC 1.3.1.9), encoded by G_WOB74703__46__1 [WOB74703.1] or G_WOB76595__46__1 [WOB76595.1] or G_WOB72605__46__1 [WOB72605.1]. MetaNetX MNXR97857.
- H+ + Cis-hexadec-9-enoyl-[acyl-carrier protein] (n-C16:1) + Malonyl-[acyl-carrier protein] => 3-oxo-cis-vacc-11-enoyl-[acyl-carrier protein] + CO2 + Acyl carrier protein in the cytoplasm. 3-oxoacyl-[acyl-carrier-protein] synthase (n-C18:1) (EC 2.3.1.179), encoded by G_WOB75365__46__1 [WOB75365.1] or G_WOB71029__46__1 [WOB71029.1]. MetaNetX MNXR94962.
- H+ + 3-oxo-cis-vacc-11-enoyl-[acyl-carrier protein] + NADPH => NADP+ + (R)-3-hydroxy-cis-vacc-11-enoyl-[acyl-carrier protein] in the cytoplasm. 3-oxoacyl-[acyl-carrier-protein] reductase (n-C18:1) (EC 1.1.1.100), encoded by G_WOB75364__46__1 [WOB75364.1] or G_WOB76087__46__1 [WOB76087.1]. MetaNetX MNXR94949.
- (R)-3-hydroxy-cis-vacc-11-enoyl-[acyl-carrier protein] => Trans-3-cis-11-vacceoyl-[acyl-carrier protein] + H2O in the cytoplasm. 3-hydroxyacyl-[acyl-carrier-protein] dehydratase (n-C18:1) (EC 4.2.1.61), encoded by G_WOB76441__46__1 [WOB76441.1]. MetaNetX MNXR94884.
- H+ + Trans-3-cis-11-vacceoyl-[acyl-carrier protein] + NADH => NAD+ + Cis-octadec-11-enoyl-[acyl-carrier protein] (n-C18:1) in the cytoplasm. Enoyl-[acyl-carrier-protein] reductase (NADH) (n-C18:1) (EC 1.3.1.9), encoded by G_WOB74703__46__1 [WOB74703.1] or G_WOB76595__46__1 [WOB76595.1] or G_WOB72605__46__1 [WOB72605.1]. MetaNetX MNXR97861.
- H+ + Trans-3-cis-11-vacceoyl-[acyl-carrier protein] + NADPH => NADP+ + Cis-octadec-11-enoyl-[acyl-carrier protein] (n-C18:1) in the cytoplasm. Enoyl-[acyl-carrier-protein] reductase (NADPH) (n-C18:1) (EC 1.3.1.10), encoded by G_WOB72605__46__1 [WOB72605.1]. MetaNetX MNXR97862.
- Hexadecenoate (n-C16:1) + ATP + Acyl carrier protein => Cis-hexadec-9-enoyl-[acyl-carrier protein] (n-C16:1) + Diphosphate + AMP in the cytoplasm. Acyl-[acyl-carrier-protein] synthetase  (n-C16:1), encoded by G_WOB76992__46__1 [WOB76992.1]. MetaNetX MNXR95143.
- Octadecenoate (n-C18:1) + ATP + Acyl carrier protein => Diphosphate + Cis-octadec-11-enoyl-[acyl-carrier protein] (n-C18:1) + AMP in the cytoplasm. Acyl-[acyl-carrier-protein] synthetase  (n-C18:1), encoded by G_WOB76992__46__1 [WOB76992.1]. MetaNetX MNXR95144.
- Decanoate (n-C10:0) + ATP + Acyl carrier protein => Diphosphate + Decanoyl-ACP (n-C10:0ACP) + AMP in the cytoplasm. Acyl-[acyl-carrier-protein] synthetase  (n-C10:0) (EC 6.2.1.20), encoded by G_WOB75583__46__1 [WOB75583.1]. MetaNetX MNXR95147.
- H+ + Decanoyl-ACP (n-C10:0ACP) + Malonyl-[acyl-carrier protein] => 3-Oxododecanoyl-[acyl-carrier protein] + CO2 + Acyl carrier protein in the cytoplasm. 3-oxoacyl-[acyl-carrier-protein] synthase (n-C12:0) (EC 2.3.1.86), encoded by G_WOB75365__46__1 [WOB75365.1]. MetaNetX MNXR94955.
- H+ + NADPH + 3-Oxododecanoyl-[acyl-carrier protein] <=> NADP+ + (R)-3-Hydroxydodecanoyl-[acyl-carrier protein] in the cytoplasm. 3-oxoacyl-[acyl-carrier-protein] reductase (n-C12:0) (EC 2.3.1.86, 2.3.1.-, 2.3.1.85, 1.1.1.100), encoded by G_WOB75364__46__1 [WOB75364.1]. KEGG R04964; MetaNetX MNXR94942.
- (R)-3-Hydroxydodecanoyl-[acyl-carrier protein] => H2O + Trans-Dodec-2-enoyl-[acyl-carrier protein] in the cytoplasm. 3-hydroxyacyl-[acyl-carrier-protein] dehydratase (n-C12:0) (EC 2.3.1.85, 4.2.1.58, 4.2.1.60, 2.3.1.86, 4.2.1.61, 4.2.1.59, 2.3.1.-), encoded by G_WOB76441__46__1 [WOB76441.1]. KEGG R04965; MetaNetX MNXR94877.
- H+ + Trans-Dodec-2-enoyl-[acyl-carrier protein] + NADH => NAD+ + Dodecanoyl-ACP (n-C12:0ACP) in the cytoplasm. Enoyl-[acyl-carrier-protein] reductase (NADH) (n-C12:0) (EC 2.3.1.-), encoded by G_WOB72605__46__1 [WOB72605.1]. MetaNetX MNXR97847.
- H+ + Dodecanoyl-ACP (n-C12:0ACP) + Malonyl-[acyl-carrier protein] => 3-Oxotetradecanoyl-[acyl-carrier protein] + CO2 + Acyl carrier protein in the cytoplasm. 3-oxoacyl-[acyl-carrier-protein] synthase (n-C14:0) (EC 2.3.1.86), encoded by G_WOB75365__46__1 [WOB75365.1]. MetaNetX MNXR94957.
- H+ + NADPH + 3-Oxotetradecanoyl-[acyl-carrier protein] <=> NADP+ + (R)-3-Hydroxytetradecanoyl-[acyl-carrier protein] in the cytoplasm. 3-oxoacyl-[acyl-carrier-protein] reductase (n-C14:0) (EC 2.3.1.86, 2.3.1.-, 2.3.1.85, 1.1.1.100), encoded by G_WOB75364__46__1 [WOB75364.1]. KEGG R04566; MetaNetX MNXR94944.
- (R)-3-Hydroxytetradecanoyl-[acyl-carrier protein] => H2O + Trans-Tetradec-2-enoyl-[acyl-carrier protein] in the cytoplasm. 3-hydroxyacyl-[acyl-carrier-protein] dehydratase (n-C14:0) (EC 2.3.1.85, 2.3.1.86, 4.2.1.61, 4.2.1.59, 2.3.1.-), encoded by G_WOB76088__46__1 [WOB76088.1] or G_WOB76441__46__1 [WOB76441.1]. KEGG R04568; MetaNetX MNXR94879.
- H+ + Trans-Tetradec-2-enoyl-[acyl-carrier protein] + NADPH => NADP+ + Myristoyl-ACP (n-C14:0ACP) in the cytoplasm. Enoyl-[acyl-carrier-protein] reductase (NADPH) (n-C14:0) (EC 2.3.1.86), encoded by G_WOB72605__46__1 [WOB72605.1]. MetaNetX MNXR97852.
- H+ + Trans-Tetradec-2-enoyl-[acyl-carrier protein] + NADH => NAD+ + Myristoyl-ACP (n-C14:0ACP) in the cytoplasm. Enoyl-[acyl-carrier-protein] reductase (NADH) (n-C14:0) (EC 2.3.1.-), encoded by G_WOB72605__46__1 [WOB72605.1]. MetaNetX MNXR97851.
- Octanoate (n-C8:0) + ATP + Acyl carrier protein => Diphosphate + Octanoyl-ACP (n-C8:0ACP) + AMP in the cytoplasm. Acyl-[acyl-carrier-protein] synthetase  (n-C8:0) (EC 6.2.1.), encoded by G_WOB76992__46__1 [WOB76992.1] and G_WOB74535__46__1 [WOB74535.1]. MetaNetX MNXR95148.
- H+ + Octanoyl-ACP (n-C8:0ACP) + Malonyl-[acyl-carrier protein] => 3-Oxodecanoyl-[acyl-carrier protein] + CO2 + Acyl carrier protein in the cytoplasm. 3-oxoacyl-[acyl-carrier-protein] synthase (n-C10:0) (EC 2.3.1.86), encoded by G_WOB75365__46__1 [WOB75365.1]. MetaNetX MNXR94954.
- H+ + 3-Oxodecanoyl-[acyl-carrier protein] + NADPH <=> NADP+ + (R)-3-Hydroxydecanoyl-[acyl-carrier protein] in the cytoplasm. 3-oxoacyl-[acyl-carrier-protein] reductase (n-C10:0) (EC 2.3.1.86, 2.3.1.-, 2.3.1.85, 1.1.1.100), encoded by G_WOB75364__46__1 [WOB75364.1] or G_WOB76087__46__1 [WOB76087.1]. KEGG R04534; MetaNetX MNXR94941.
- (R)-3-Hydroxydecanoyl-[acyl-carrier protein] => Trans-Dec-2-enoyl-[acyl-carrier protein] + H2O in the cytoplasm. 3-hydroxyacyl-[acyl-carrier-protein] dehydratase (n-C10:0) (EC 2.3.1.85, 4.2.1.58, 4.2.1.60, 2.3.1.86, 4.2.1.61, 4.2.1.59, 2.3.1.-), encoded by G_WOB76088__46__1 [WOB76088.1] or G_WOB76441__46__1 [WOB76441.1]. KEGG R04535; MetaNetX MNXR94876.
- H+ + Trans-Dec-2-enoyl-[acyl-carrier protein] + NADH => NAD+ + Decanoyl-ACP (n-C10:0ACP) in the cytoplasm. Enoyl-[acyl-carrier-protein] reductase (NADH) (n-C10:0) (EC 2.3.1.-), encoded by G_WOB72605__46__1 [WOB72605.1]. MetaNetX MNXR97845.
- H+ + Trans-Dec-2-enoyl-[acyl-carrier protein] + NADPH => NADP+ + Decanoyl-ACP (n-C10:0ACP) in the cytoplasm. Enoyl-[acyl-carrier-protein] reductase (NADPH) (n-C10:0) (EC 2.3.1.86), encoded by G_WOB72605__46__1 [WOB72605.1]. MetaNetX MNXR97846.
- Octadecanoate (n-C18:0) + ATP + Acyl carrier protein => Diphosphate + Octadecanoyl-ACP (n-C18:0ACP) + AMP in the cytoplasm. Acyl-[acyl-carrier-protein] synthetase  (n-C18:0) (EC 6.2.1.20), encoded by G_WOB76992__46__1 [WOB76992.1]. MetaNetX MNXR95145.
- ATP + Dodecanoate (n-C12:0) + Acyl carrier protein => Diphosphate + Dodecanoyl-ACP (n-C12:0ACP) + AMP in the cytoplasm. Acyl-[acyl-carrier-protein] synthetase  (n-C12:0) (EC 6.2.1.), encoded by G_WOB76992__46__1 [WOB76992.1]. MetaNetX MNXR95146.
- H+ + Trans-Dodec-2-enoyl-[acyl-carrier protein] + NADPH => NADP+ + Dodecanoyl-ACP (n-C12:0ACP) in the cytoplasm. Enoyl-[acyl-carrier-protein] reductase (NADPH) (n-C12:0) (EC 2.3.1.86), encoded by G_WOB72605__46__1 [WOB72605.1]. MetaNetX MNXR97848.
- H+ + Trans-3-cis-9-palmitoleoyl-[acyl-carrier protein] + NADPH => Cis-hexadec-9-enoyl-[acyl-carrier protein] (n-C16:1) + NADP+ in the cytoplasm. Enoyl-[acyl-carrier-protein] reductase (NADPH) (n-C16:1) (EC 1.3.1.10), encoded by G_WOB72605__46__1 [WOB72605.1]. MetaNetX MNXR97858.
- H+ [periplasm] + ATP [cytoplasm] + Octadecanoate (n-C18:0) [periplasm] + CoA [cytoplasm] => H+ [cytoplasm] + Diphosphate [cytoplasm] + Stearoyl-CoA (n-C18:0CoA) [cytoplasm] + AMP [cytoplasm]. Fatty-acid-CoA ligase (octadecanoate transport via vectoral Co-A coupling), encoded by G_WOB74808__46__1 [WOB74808.1] or G_WOB74870__46__1 [WOB74870.1] or G_WOB74940__46__1 [WOB74940.1] or G_WOB76217__46__1 [WOB76217.1] or G_WOB76231__46__1 [WOB76231.1] or G_WOB76922__46__1 [WOB76922.1] or G_WOB76822__46__1 [WOB76822.1] or G_WOB71157__46__1 [WOB71157.1] or G_WOB71437__46__1 [WOB71437.1] or G_WOB71786__46__1 [WOB71786.1] or G_WOB77105__46__1 [WOB77105.1] or G_WOB72069__46__1 [WOB72069.1] or G_WOB72325__46__1 [WOB72325.1] or G_WOB72325__46__1 [WOB72325.1] or G_WOB72524__46__1 [WOB72524.1] or G_WOB73473__46__1 [WOB73473.1] or G_WOB73621__46__1 [WOB73621.1]. Rhea 51723, 51720; MetaNetX MNXR99167.
- H2O + Stearoyl-CoA (n-C18:0CoA) => H+ + Octadecanoate (n-C18:0) + CoA in the cytoplasm. Fatty-acid-CoA thioesterase (octadecanoate) (EC 3.1.2.2), encoded by G_WOB74864__46__1 [WOB74864.1]. Rhea 30142, 30140; KEGG R08174; MetaNetX MNXR99133.
- Undecaprenyl diphosphate + H2O => H+ + Phosphate + Undecaprenyl phosphate in the cytoplasm. Undecaprenyl-diphosphatase, encoded by G_WOB72715__46__1 [WOB72715.1] or G_WOB72121__46__1 [WOB72121.1]. Rhea 17069, 17070; MetaNetX MNXR105042.
- Undecaprenyl diphosphate + H2O => H+ + Undecaprenyl phosphate + Phosphate in the periplasm. Undecaprenyl-diphosphatase (periplasm), encoded by G_WOB72715__46__1 [WOB72715.1] or G_WOB72121__46__1 [WOB72121.1]. Rhea 17069, 17070; MetaNetX MNXR105042.
- ATP + 2 D-Alanine <=> H+ + ADP + Phosphate + D-Alanyl-D-alanine in the cytoplasm. D-alanine-D-alanine ligase (reversible) (EC 6.3.2.4), encoded by G_WOB74788__46__1 [WOB74788.1]. Rhea 11226, 11224; KEGG R01150; MetaNetX MNXR95678.
- H+ + Malonyl-[acyl-carrier protein] + Cis-dec-3-enoyl-[acyl-carrier protein] (n-C10:1) => 3-oxo-cis-dodec-5-enoyl-[acyl-carrier protein] + CO2 + Acyl carrier protein in the cytoplasm. 3-oxoacyl-[acyl-carrier-protein] synthase (n-C12:1) (EC 2.3.1.41), encoded by G_WOB76086__46__1 [WOB76086.1] or G_WOB76089__46__1 [WOB76089.1] or G_WOB73762__46__1 [WOB73762.1]. MetaNetX MNXR94956.
- 3-oxo-cis-dodec-5-enoyl-[acyl-carrier protein] + H+ + NADPH => NADP+ + (R)-3-hydroxy-cis-dodec-5-enoyl-[acyl-carrier protein] in the cytoplasm. 3-oxoacyl-[acyl-carrier-protein] reductase (n-C12:1) (EC 1.1.1.100), encoded by G_WOB75364__46__1 [WOB75364.1] or G_WOB76087__46__1 [WOB76087.1]. MetaNetX MNXR94943.
- (R)-3-hydroxy-cis-dodec-5-enoyl-[acyl-carrier protein] => Trans-3-cis-5-dodecenoyl-[acyl-carrier protein] + H2O in the cytoplasm. 3-hydroxyacyl-[acyl-carrier-protein] dehydratase (n-C12:1) (EC 4.2.1.61), encoded by G_WOB76441__46__1 [WOB76441.1]. MetaNetX MNXR94878.
- H+ + Trans-3-cis-5-dodecenoyl-[acyl-carrier protein] + NADH => NAD+ + Cis-dodec-5-enoyl-[acyl-carrier protein] (n-C12:1) in the cytoplasm. Enoyl-[acyl-carrier-protein] reductase (NADH) (n-C12:1) (EC 1.3.1.9), encoded by G_WOB74703__46__1 [WOB74703.1] or G_WOB76595__46__1 [WOB76595.1] or G_WOB72605__46__1 [WOB72605.1]. MetaNetX MNXR97849.
- H+ + Cis-dodec-5-enoyl-[acyl-carrier protein] (n-C12:1) + Malonyl-[acyl-carrier protein] => CO2 + 3-oxo-cis-myristol-7-eoyl-[acyl-carrier protein] + Acyl carrier protein in the cytoplasm. 3-oxoacyl-[acyl-carrier-protein] synthase (n-C14:1) (EC 2.3.1.41), encoded by G_WOB76086__46__1 [WOB76086.1] or G_WOB76089__46__1 [WOB76089.1] or G_WOB73762__46__1 [WOB73762.1]. MetaNetX MNXR94958.
- H+ + NADPH + 3-oxo-cis-myristol-7-eoyl-[acyl-carrier protein] => NADP+ + (R)-3-hydroxy-cis-myristol-7-eoyl-[acyl-carrier protein] in the cytoplasm. 3-oxoacyl-[acyl-carrier-protein] reductase (n-C14:1) (EC 1.1.1.100), encoded by G_WOB75364__46__1 [WOB75364.1] or G_WOB76087__46__1 [WOB76087.1]. MetaNetX MNXR94945.
- (R)-3-hydroxy-cis-myristol-7-eoyl-[acyl-carrier protein] => Trans-3-cis-7-myristoleoyl-[acyl-carrier protein] + H2O in the cytoplasm. 3-hydroxyacyl-[acyl-carrier-protein] dehydratase (n-C14:1) (EC 4.2.1.61), encoded by G_WOB76441__46__1 [WOB76441.1]. MetaNetX MNXR94880.
- H+ + Trans-3-cis-7-myristoleoyl-[acyl-carrier protein] + NADH => NAD+ + Cis-tetradec-7-enoyl-[acyl-carrier protein] (n-C14:1) in the cytoplasm. Enoyl-[acyl-carrier-protein] reductase (NADH) (n-C14:1) (EC 1.3.1.9), encoded by G_WOB74703__46__1 [WOB74703.1] or G_WOB76595__46__1 [WOB76595.1] or G_WOB72605__46__1 [WOB72605.1]. MetaNetX MNXR97853.
- H+ + Trans-3-cis-7-myristoleoyl-[acyl-carrier protein] + NADPH => Cis-tetradec-7-enoyl-[acyl-carrier protein] (n-C14:1) + NADP+ in the cytoplasm. Enoyl-[acyl-carrier-protein] reductase (NADPH) (n-C14:1) (EC 1.3.1.10), encoded by G_WOB72605__46__1 [WOB72605.1]. MetaNetX MNXR97854.
- H+ + Trans-3-cis-5-dodecenoyl-[acyl-carrier protein] + NADPH => NADP+ + Cis-dodec-5-enoyl-[acyl-carrier protein] (n-C12:1) in the cytoplasm. Enoyl-[acyl-carrier-protein] reductase (NADPH) (n-C12:1) (EC 1.3.1.10), encoded by G_WOB72605__46__1 [WOB72605.1]. MetaNetX MNXR97850.
- H+ + Acetoacetyl-ACP + NADPH <=> NADP+ + (3R)-3-Hydroxyacyl-[acyl-carrier protein] in the cytoplasm. 3-oxoacyl-[acyl-carrier-protein] reductase (n-C4:0) (EC 1.1.1.100), encoded by G_WOB75364__46__1 [WOB75364.1] or G_WOB76087__46__1 [WOB76087.1]. MetaNetX MNXR94950.
- (3R)-3-Hydroxyacyl-[acyl-carrier protein] => H2O + But-2-enoyl-[acyl-carrier protein] in the cytoplasm. 3-hydroxyacyl-[acyl-carrier-protein] dehydratase (n-C4:0) (EC 4.2.1.58), encoded by G_WOB76441__46__1 [WOB76441.1]. MetaNetX MNXR94885.
- H+ + But-2-enoyl-[acyl-carrier protein] + NADH => NAD+ + Butyryl-ACP (n-C4:0ACP) in the cytoplasm. Enoyl-[acyl-carrier-protein] reductase (NADH) (n-C4:0) (EC 2.3.1.-), encoded by G_WOB72605__46__1 [WOB72605.1]. MetaNetX MNXR97863.
- H+ + Butyryl-ACP (n-C4:0ACP) + Malonyl-[acyl-carrier protein] => 3-Oxohexanoyl-[acyl-carrier protein] + CO2 + Acyl carrier protein in the cytoplasm. 3-oxoacyl-[acyl-carrier-protein] synthase (n-C6:0) (EC 2.3.1.86), encoded by G_WOB75365__46__1 [WOB75365.1]. MetaNetX MNXR94963.
- 3-Oxohexanoyl-[acyl-carrier protein] + H+ + NADPH <=> NADP+ + (R)-3-Hydroxyhexanoyl-[acyl-carrier protein] in the cytoplasm. 3-oxoacyl-[acyl-carrier-protein] reductase (n-C6:0) (EC 2.3.1.86, 2.3.1.-, 2.3.1.85, 1.1.1.100), encoded by G_WOB75364__46__1 [WOB75364.1] or G_WOB76087__46__1 [WOB76087.1]. KEGG R04953; MetaNetX MNXR94952.
- (R)-3-Hydroxyhexanoyl-[acyl-carrier protein] => Trans-Hex-2-enoyl-[acyl-carrier protein] + H2O in the cytoplasm. 3-hydroxyacyl-[acyl-carrier-protein] dehydratase (n-C6:0) (EC 2.3.1.85, 4.2.1.58, 2.3.1.86, 4.2.1.59, 2.3.1.-), encoded by G_WOB76088__46__1 [WOB76088.1] or G_WOB76441__46__1 [WOB76441.1]. KEGG R04954; MetaNetX MNXR94887.
- H+ + Trans-Hex-2-enoyl-[acyl-carrier protein] + NADH => Hexanoyl-ACP (n-C6:0ACP) + NAD+ in the cytoplasm. Enoyl-[acyl-carrier-protein] reductase (NADH) (n-C6:0) (EC 2.3.1.-), encoded by G_WOB72605__46__1 [WOB72605.1]. MetaNetX MNXR97865.
- H+ + Hexanoyl-ACP (n-C6:0ACP) + Malonyl-[acyl-carrier protein] => CO2 + 3-Oxooctanoyl-[acyl-carrier protein] + Acyl carrier protein in the cytoplasm. 3-oxoacyl-[acyl-carrier-protein] synthase (n-C8:0) (EC 2.3.1.86), encoded by G_WOB75365__46__1 [WOB75365.1]. MetaNetX MNXR94964.
- H+ + NADPH + 3-Oxooctanoyl-[acyl-carrier protein] <=> (R)-3-Hydroxyoctanoyl-[acyl-carrier protein] + NADP+ in the cytoplasm. 3-oxoacyl-[acyl-carrier-protein] reductase (n-C8:0) (EC 2.3.1.86, 2.3.1.-, 2.3.1.85, 1.1.1.100), encoded by G_WOB75364__46__1 [WOB75364.1] or G_WOB76087__46__1 [WOB76087.1]. KEGG R04536; MetaNetX MNXR94953.
- (R)-3-Hydroxyoctanoyl-[acyl-carrier protein] => Trans-Oct-2-enoyl-[acyl-carrier protein] + H2O in the cytoplasm. 3-hydroxyacyl-[acyl-carrier-protein] dehydratase (n-C8:0) (EC 2.3.1.85, 4.2.1.58, 2.3.1.86, 4.2.1.61, 4.2.1.59, 2.3.1.-), encoded by G_WOB76441__46__1 [WOB76441.1]. KEGG R04537; MetaNetX MNXR94888.
- H+ + Trans-Oct-2-enoyl-[acyl-carrier protein] + NADH => NAD+ + Octanoyl-ACP (n-C8:0ACP) in the cytoplasm. Enoyl-[acyl-carrier-protein] reductase (NADH) (n-C8:0) (EC 2.3.1.-), encoded by G_WOB72605__46__1 [WOB72605.1]. MetaNetX MNXR97867.
- H+ + Trans-Oct-2-enoyl-[acyl-carrier protein] + NADPH => NADP+ + Octanoyl-ACP (n-C8:0ACP) in the cytoplasm. Enoyl-[acyl-carrier-protein] reductase (NADPH) (n-C8:0) (EC 2.3.1.86), encoded by G_WOB72605__46__1 [WOB72605.1]. MetaNetX MNXR97868.
- H+ + Trans-Hex-2-enoyl-[acyl-carrier protein] + NADPH => Hexanoyl-ACP (n-C6:0ACP) + NADP+ in the cytoplasm. Enoyl-[acyl-carrier-protein] reductase (NADPH) (n-C6:0) (EC 2.3.1.86), encoded by G_WOB72605__46__1 [WOB72605.1]. MetaNetX MNXR97866.
- H+ + NADPH + But-2-enoyl-[acyl-carrier protein] => Butyryl-ACP (n-C4:0ACP) + NADP+ in the cytoplasm. Enoyl-[acyl-carrier-protein] reductase (NADPH) (n-C4:0) (EC 2.3.1.86), encoded by G_WOB72605__46__1 [WOB72605.1]. MetaNetX MNXR97864.
- L-Glutamine + D-Fructose 6-phosphate => L-Glutamate + D-Glucosamine 6-phosphate in the cytoplasm. Glutamine-fructose-6-phosphate transaminase (EC 2.6.1.16), encoded by G_WOB74169__46__1 [WOB74169.1]. MetaNetX MNXR100107.
- D-Glutamate <=> L-Glutamate in the cytoplasm. Glutamate racemase (EC 5.1.1.3), encoded by G_WOB72681__46__1 [WOB72681.1]. Rhea 12813, 12814; KEGG R00260; MetaNetX MNXR100288.
- H+ [periplasm] + ATP [cytoplasm] + Octanoate (n-C8:0) [periplasm] + CoA [cytoplasm] => H+ [cytoplasm] + Octanoyl-CoA (n-C8:0CoA) [cytoplasm] + Diphosphate [cytoplasm] + AMP [cytoplasm]. Fatty-acid-CoA ligase (octanoate transport via vectoral Co-A coupling), encoded by G_WOB72524__46__1 [WOB72524.1] or G_WOB72069__46__1 [WOB72069.1]. Rhea 51824, 51825; MetaNetX MNXR99206.
- H+ [periplasm] + ATP [cytoplasm] + Hexanoate (n-C6:0) [periplasm] + CoA [cytoplasm] => H+ [cytoplasm] + Diphosphate [cytoplasm] + Hexanoyl-CoA (n-C6:0CoA) [cytoplasm] + AMP [cytoplasm]. Fatty-acid-CoA ligase (hexanoate transport via vectoral Co-A coupling), encoded by G_WOB72524__46__1 [WOB72524.1] or G_WOB72069__46__1 [WOB72069.1]. MetaNetX MNXR99204.
- H+ [periplasm] + ATP [cytoplasm] + CoA [cytoplasm] + Decanoate (n-C10:0) [periplasm] => H+ [cytoplasm] + Diphosphate [cytoplasm] + Decanoyl-CoA (n-C10:0CoA) [cytoplasm] + AMP [cytoplasm]. Fatty-acid-CoA ligase (decanoate transport via vectoral Co-A coupling), encoded by G_WOB72524__46__1 [WOB72524.1] or G_WOB72069__46__1 [WOB72069.1]. MetaNetX MNXR99142.
- H2O + Decanoyl-CoA (n-C10:0CoA) => Decanoate (n-C10:0) + H+ + CoA in the cytoplasm. Fatty-acid-CoA thioesterase (decanoate) (EC 3.1.2.2), encoded by G_WOB76588__46__1 [WOB76588.1]. MetaNetX MNXR99127.
- H+ [periplasm] + ATP [cytoplasm] + Dodecanoate (n-C12:0) [periplasm] + CoA [cytoplasm] => H+ [cytoplasm] + Dodecanoyl-CoA (n-C12:0CoA) [cytoplasm] + Diphosphate [cytoplasm] + AMP [cytoplasm]. Fatty-acid-CoA ligase (dodecanoate transport via vectoral Co-A coupling), encoded by G_WOB72524__46__1 [WOB72524.1] or G_WOB72069__46__1 [WOB72069.1]. MetaNetX MNXR99144.
- Dodecanoyl-CoA (n-C12:0CoA) + H2O => H+ + Dodecanoate (n-C12:0) + CoA in the cytoplasm. Fatty-acid-CoA thioesterase (dodecanoate) (EC 3.1.2.2), no gene assigned. MetaNetX MNXR99128.
- Octadecenoate (n-C18:1) [periplasm] + H+ [periplasm] + ATP [cytoplasm] + CoA [cytoplasm] => H+ [cytoplasm] + Octadecenoyl-CoA (n-C18:1CoA) [cytoplasm] + Diphosphate [cytoplasm] + AMP [cytoplasm]. Fatty-acid-CoA ligase (octadecenoate transport via vectoral Co-A coupling), encoded by G_WOB72524__46__1 [WOB72524.1] or G_WOB72069__46__1 [WOB72069.1]. MetaNetX MNXR99173.
- H+ [periplasm] + ATP [cytoplasm] + Tetradecenoate (n-C14:1) [periplasm] + CoA [cytoplasm] => H+ [cytoplasm] + Tetradecenoyl-CoA (n-C14:1CoA) [cytoplasm] + Diphosphate [cytoplasm] + AMP [cytoplasm]. Fatty-acid-CoA ligase (tetradecenoate transport via vectoral Co-A coupling), encoded by G_WOB72524__46__1 [WOB72524.1] or G_WOB72069__46__1 [WOB72069.1]. MetaNetX MNXR99149.
- H+ [periplasm] + ATP [cytoplasm] + CoA [cytoplasm] + Hexadecenoate (n-C16:1) [periplasm] => H+ [cytoplasm] + Hexadecenoyl-CoA (n-C16:1CoA) [cytoplasm] + Diphosphate [cytoplasm] + AMP [cytoplasm]. Fatty-acid-CoA ligase (hexadecenoate transport via vectoral Co-A coupling), encoded by G_WOB72524__46__1 [WOB72524.1] or G_WOB72069__46__1 [WOB72069.1]. MetaNetX MNXR99158.
- Hexadecenoyl-CoA (n-C16:1CoA) + H2O => H+ + Hexadecenoate (n-C16:1) + CoA in the cytoplasm. Fatty-acid-CoA thioesterase (hexadecenoate), encoded by G_WOB74239__46__1 [WOB74239.1]. MetaNetX MNXR99132.
- Isoprimeverose + H2O => D-Glucose + D-Xylose in the cytoplasm. ?-D-xyloside xylohydrolase, encoded by G_WOB74811__46__1 [WOB74811.1].
- H+ + NADPH + DTDP-4-dehydro-6-deoxy-L-mannose => NADP+ + DTDP-L-rhamnose in the cytoplasm. DTDP-4-dehydrorhamnose reductase (EC 1.1.1.133), encoded by G_WOB76020__46__1 [WOB76020.1]. Rhea 21796, 21797; KEGG R02777; MetaNetX MNXR104760.
- H+ + DTTP + D-Glucose 1-phosphate => Diphosphate + DTDPglucose in the cytoplasm. Glucose-1-phosphate thymidylyltransferase (EC 2.7.7.24), encoded by G_WOB74843__46__1 [WOB74843.1]. Rhea 15226, 15227; KEGG R02328; MetaNetX MNXR99846.

Genes: G_WOB72484__46__1, G_WOB74164__46__1, G_WOB71320__46__1, G_WOB74122__46__1, G_WOB72049__46__1, G_WOB76992__46__1, G_WOB74783__46__1, G_WOB74984__46__1, G_WOB74787__46__1, G_WOB72048__46__1, G_WOB72046__46__1, G_WOB74809__46__1, G_WOB72132__46__1, G_WOB74166__46__1, G_WOB76658__46__1, G_WOB73040__46__1, G_WOB73041__46__1, G_WOB74808__46__1, G_WOB74870__46__1, G_WOB74940__46__1, G_WOB76217__46__1, G_WOB76231__46__1, G_WOB76922__46__1, G_WOB76822__46__1, G_WOB71157__46__1, G_WOB71437__46__1, G_WOB71786__46__1, G_WOB77105__46__1, G_WOB72069__46__1, G_WOB72325__46__1, G_WOB72524__46__1, G_WOB73473__46__1, G_WOB73621__46__1, G_WOB72715__46__1, G_WOB72121__46__1, G_WOB74239__46__1, G_WOB74788__46__1, G_WOB75583__46__1, G_WOB74535__46__1, G_WOB76086__46__1, G_WOB76089__46__1, G_WOB73762__46__1, G_WOB74703__46__1, G_WOB76595__46__1, G_WOB72605__46__1, G_WOB75364__46__1, G_WOB76087__46__1, G_WOB76441__46__1, G_WOB72353__46__1, G_WOB72606__46__1, G_WOB75365__46__1, G_WOB71029__46__1, G_WOB76088__46__1, G_WOB72044__46__1, G_WOB76588__46__1, G_WOB74784__46__1, G_WOB74169__46__1, G_WOB75506__46__1, G_WOB74786__46__1, G_WOB74811__46__1, G_WOB76020__46__1, G_WOB74864__46__1, G_WOB75125__46__1, G_WOB74843__46__1, G_WOB72681__46__1, G_WOB72045__46__1, G_WOB74782__46__1

Subsystem: Cell Envelope Biosynthesis